One subsystem of 2702.99 (emmamglass/bacterialvaginosis_interactions), a genome-scale metabolic model of Gardnerella vaginalis: 9 reactions and 12 genes.
The model file names no subsystems; reactions are grouped by the subsystem or pathway that their identifiers have in BiGG, VMH, KEGG or MetaCyc, so a group may be only a fragment of its pathway.
Identifiers like aarg:Aargi30884_05980 are KEGG genes, often of other species, which seem to stand in for this genome's matching genes.

reaction | equation | compartment | EC | gene rule | PMID
beta-D-Glucose 1-phosphate 1,6-phosphomutase | beta-D-Glucose 1-phosphate <=> beta-D-Glucose 6-phosphate | cytosol | 5.4.2.6 | aarg:Aargi30884_05980 | -
1,4-alpha-D-Glucan:orthophosphate alpha-D-glucosyltransferase | Amylose + Glucose-1-phosphate <=> Phosphate + Starch | cytosol | 2.4.1.1 | ppac:PAP_09225 or gvg:HMPREF0421_21288 or gvg:HMPREF0421_20239 or gvg:HMPREF0421_20237 or gvh:HMPREF9231_0024 or gva:HMPREF0424_0610 | -
D-Glucoside glucohydrolase | D-Glucoside + H2O <=> D-Glucose + ROH | cytosol | 3.2.1.21 | now:GBF35_11770 | -
Cellobiose Glucohydrolase | CELB + H2O <=> 2 beta-D-Glucose | cytosol | 3.2.1.21 | now:GBF35_11770 | -
Isomaltose 6-alpha-D-glucanohydrolase | Brachiose + H2O <=> beta-D-Glucose + ALPHA-D-GLUCOSE | cytosol | 3.2.1.10 | gvh:HMPREF9231_0082 | -
maltose glucohydrolase | H2O + Maltose <=> 2 ALPHA-D-GLUCOSE | cytosol | 3.2.1.20 | gwc:GWCH70_0704 | -
R06088 | H2O + Sucrose <=> FRUCTOSE + ALPHA-D-GLUCOSE | cytosol | 3.2.1.20, 3.2.1.26, 3.2.1.48 | gwc:GWCH70_0704 | -
Hexokinase | ATP + FRUCTOSE <=> ADP + H+ + 6-O-phosphonato-beta-D-fructofuranose | cytosol | 2.7.1.1, 2.7.1.4 | gvh:HMPREF9231_0350 | -
Maltose alpha-D-glucosylmutase | Maltose <=> TRHL | cytosol | 5.4.99.16 | gvh:HMPREF9231_1307 | -

Genes: aarg:Aargi30884_05980, ppac:PAP_09225, gvg:HMPREF0421_21288, gvg:HMPREF0421_20239, gvg:HMPREF0421_20237, gvh:HMPREF9231_0024, gva:HMPREF0424_0610, now:GBF35_11770, gvh:HMPREF9231_1307, gwc:GWCH70_0704, gvh:HMPREF9231_0082, gvh:HMPREF9231_0350

Subsystem: Starch and sucrose metabolism